filtered-Reactions.tbl (DriesClose/Validation-PaRMMoSaHN): glycerol degradation I
Organism: an organism or community that the file does not name
8 reactions and 4 genes.

reaction | equation | compartment | EC | gene rule | PMID
rxn00615_c0: ATP:glycerol 3-phosphotransferase | ATP + Glycerol => H+ + ADP + Glycerol-3-phosphate | cytosol | 2.7.1.30 | MAHDIM_07120 or MAHDIM_08205 or MAHDIM_12415 | -
rxn05739_c0: glycerol-3-phosphate dehydrogenase (menaquinone 7) | Glycerol-3-phosphate + Menaquinone 7 => Glycerone-phosphate + mql7 | cytosol | 1.1.5.3 | MAHDIM_07115 | -
rxn08556_c0: sn-glycerol 3-phosphate:ubiquinone-8 oxidoreductase | Glycerol-3-phosphate + Ubiquinone-8 => Glycerone-phosphate + Ubiquinol-8 | cytosol | 1.1.5.3 | MAHDIM_07115 | -
rxn08557_c0: glycerol-3-phosphate dehydrogenase (menaquinone-8) | Glycerol-3-phosphate + Menaquinone 8 => Glycerone-phosphate + Menaquinol 8 | cytosol | 1.1.5.3 | MAHDIM_07115 | -
rxn08558_c0: anaerobic glycerol-3-phosphate dehydrogenase | Glycerol-3-phosphate + 2-Demethylmenaquinone 8 => Glycerone-phosphate + 2-Demethylmenaquinol 8 | cytosol | 1.1.5.3 | MAHDIM_07115 | -
rxn13709_c0: glycerol-3-phosphate dehydrogenase (methylmenaquinone 7) | Glycerol-3-phosphate + methylmenaquinone 7 => Glycerone-phosphate + methymenaquinol 7 | cytosol | 1.1.5.3 | MAHDIM_07115 | -
rxn14017_c0: sn-glycerol 3-phosphate:ubiquinone oxidoreductase | Glycerol-3-phosphate + Q => Glycerone-phosphate + QH2 | cytosol | 1.1.5.3 | MAHDIM_07115 | -
rxn14229_c0: sn-glycerol 3-phosphate:quinone oxidoreductase | Glycerol-3-phosphate + Chinone => Glycerone-phosphate + Quinol | cytosol | 1.1.5.3 | MAHDIM_07115 | -